Propanoate metabolism in Lacticaseibacillus rhamnosus GG
Subsystem of KBase model GCF_000026505.1, a genome-scale metabolic model of Lacticaseibacillus rhamnosus GG. It holds 4 reactions and 5 genes.
The model file names no subsystems; reactions are grouped by the subsystem or pathway that their identifiers have in BiGG, VMH, KEGG or MetaCyc, so a group may be only a fragment of its pathway.

1. 2-Methyl-3-oxopropanoate:NAD+ oxidoreductase (CoA-propanoylating), EC 1.2.1.27
   NAD + CoA + 3-Oxo-2-methylpropanoate ⇌ NADH + CO2 + Propionyl-CoA  (cytosol)
   Genes: LGG_RS01275
   KEGG R00922

2. propanoyl-CoA:formate C-propanoyltransferase, EC 2.3.1.-, 2.3.1.54
   CoA + 2-Oxobutyrate ⇌ Formate + Propionyl-CoA  (cytosol)
   Genes: LGG_RS06810
   KEGG R06987

3. propanoyl-CoA:phosphate propanoyltransferase, EC 2.3.1.-, 2.3.1.222, 2.3.1.8
   Phosphate + Propionyl-CoA ⇌ CoA + Propionyl phosphate  (cytosol)
   Genes: LGG_RS04595
   KEGG R00921

4. ATP:propanoate phosphotransferase, EC 2.7.2.1, 2.7.2.15
   ATP + Propionate ⇌ ADP + Propionyl phosphate  (cytosol)
   Genes: LGG_RS10480 and LGG_RS00945
   KEGG R01353

Genes: LGG_RS01275, LGG_RS06810, LGG_RS04595, LGG_RS10480, LGG_RS00945